Cholesterol metabolism in Staphylococcus aureus B40950
Subsystem of AGORA2 Staphylococcus aureus B40950, a genome-scale metabolic model of Staphylococcus aureus B40950, version 2.01. It holds 6 reactions and 5 genes.

reaction | equation | compartment | EC | gene rule | PMID
Dimethylallyltranstransferase | Dimethylallyl diphosphate + Isopentenyl diphosphate -> Geranyl diphosphate + Diphosphate | cytosol | 2.5.1.1 | unknown gene and U1I_RS11050 and unknown genes | -
Geranyltranstransferase | Geranyl diphosphate + Isopentenyl diphosphate -> Farnesyl diphosphate + Diphosphate | cytosol | 2.5.1.10 | unknown gene and U1I_RS11050 and unknown genes | -
farnesyl-diphosphate:farnesyl-diphosphate farnesyltransferase (4,4-diapophytoene forming) | 2 Farnesyl diphosphate -> Dehydrosqualene + 2 Diphosphate | cytosol | - | U1I_RS16335 | -
Farnesyltranstransferase | Farnesyl diphosphate + Isopentenyl diphosphate -> 2-trans,6-trans,10-trans-geranylgeranyl diphosphate(3-) + Diphosphate | cytosol | 2.5.1.29 | U1I_RS10800 or U1I_RS10810 | -
Farnesyltranstransferase (Trans, Trans, Cis-Geranylgeranyl Diphosphate-Generating) | Farnesyl diphosphate + Isopentenyl diphosphate -> Diphosphate + trans,trans,cis-Geranylgeranyl diphosphate | cytosol | 2.5.1.- | U1I_RS09775 | -
(R)-Mevalonate:NADP+ Oxidoreductase (Coa Acylating) | CoA + (R)-mevalonate + 2 NADP+ <-> 2 H+ + Hydroxymethylglutaryl-CoA + 2 NADPH | cytosol | 1.1.1.34 | - | -

Genes: U1I_RS11050, U1I_RS16335, U1I_RS10800, U1I_RS10810, U1I_RS09775